Nucleotide excision repair - Janthinobacterium sp. 17J80-10
KEGG pathway jaj03420
Organism: Janthinobacterium sp. 17J80-10 (Prokaryotes > Bacteria > Betaproteobacteria > Janthinobacterium)
Projected from a reference pathway through KEGG orthologs, so not all of it need apply to this organism.
Class: Genetic Information Processing > Replication and repair

[Genes]
  mfd (EKL02_11085): transcription-repair coupling factor [K03723; EC 5.6.2.4]
  EKL02_05730: excinuclease ABC subunit UvrA [K03701]
  uvrA (EKL02_17680): excinuclease ABC subunit UvrA [K03701]
  uvrB (EKL02_13650): excinuclease ABC subunit UvrB [K03702]
  uvrC (EKL02_08740): excinuclease ABC subunit UvrC [K03703]
  EKL02_17080: DNA helicase II [K03657; EC 5.6.2.4]
  polA (EKL02_17055): DNA polymerase I [K02335; EC 2.7.7.7]
  ligA (EKL02_10835): NAD-dependent DNA ligase LigA [K01972; EC 6.5.1.2]
